One subsystem of iCN718 strain model 470.2671, a genome-scale metabolic model of Acinetobacter baumannii strain 470.2671: 18 reactions and 28 genes.

1. ATP phosphoribosyltransferase, EC 2.4.2.17
   ATP C10H12N5O13P3 + 5-Phospho-alpha-D-ribose 1-diphosphate → Diphosphate + 1-(5-Phosphoribosyl)-ATP  (cytosol)
   Genes: ABAYE2593 or ABAYE3132

2. Phosphoribosyl-ATP pyrophosphatase, EC 3.6.1.31
   H2O + 1-(5-Phosphoribosyl)-ATP → H+ + Diphosphate + 1-(5-Phosphoribosyl)-AMP  (cytosol)
   Genes: ABAYE3428

3. Phosphoribosyl-AMP cyclohydrolase, EC 3.5.4.19
   H2O + 1-(5-Phosphoribosyl)-AMP → 1-(5-Phosphoribosyl)-5-[(5-phosphoribosylamino)methylideneamino]imidazole-4-carboxamide  (cytosol)
   Genes: ABAYE3428

4. 1-(5-phosphoribosyl)-5-[(5-phosphoribosylamino)methylideneamino)imidazole-4-carboxamide isomerase, EC 5.3.1.16
   1-(5-Phosphoribosyl)-5-[(5-phosphoribosylamino)methylideneamino]imidazole-4-carboxamide → 5-[(5-phospho-1-deoxyribulos-1-ylamino)methylideneamino]-1-(5-phosphoribosyl)imidazole-4-carboxamide  (cytosol)
   Genes: ABAYE0250

5. Imidazole-glycerol-3-phosphate synthase, EC 2.4.2.-, 4.1.3.-, 4.3.2.
   L-Glutamine + 5-[(5-phospho-1-deoxyribulos-1-ylamino)methylideneamino]-1-(5-phosphoribosyl)imidazole-4-carboxamide → 5-Amino-1-(5-Phospho-D-ribosyl)imidazole-4-carboxamide + D-erythro-1-(Imidazol-4-yl)glycerol 3-phosphate + L-Glutamate + H+  (cytosol)
   Genes: ABAYE0243 or ABAYE0253

6. Imidazoleglycerol-phosphate dehydratase, EC 4.2.1.19
   D-erythro-1-(Imidazol-4-yl)glycerol 3-phosphate → H2O + 3-(Imidazol-4-yl)-2-oxopropyl phosphate  (cytosol)
   Genes: ABAYE0254

7. Histidinol-phosphate transaminase, EC 2.6.1.9
   L-Glutamate + 3-(Imidazol-4-yl)-2-oxopropyl phosphate → 2-Oxoglutarate + L-Histidinol phosphate  (cytosol)
   Genes: ABAYE3130

8. Histidinol-phosphatase, EC 3.1.3.15
   H2O + L-Histidinol phosphate → L-Histidinol + Phosphate  (cytosol)

9. Histidinol dehydrogenase, EC 1.1.1.23
   H2O + L-Histidinol + 2 Nicotinamide adenine dinucleotide → 3 H+ + L-Histidine + 2 Nicotinamide adenine dinucleotide - reduced  (cytosol)
   Genes: ABAYE3131

10. HnRNP arginine N methyltransferase, EC 2.1.1.-
   S-Adenosyl-L-methionine + L-Histidine → N pai Methyl L histidine C7H11N3O2 + S-Adenosyl-L-homocysteine + H+  (cytosol)
   Genes: ABAYE0624 or ABAYE2481 or ABAYE2566 or ABAYE2771 or ABAYE2871

11. Histidyl-tRNA synthetase, EC 6.1.1.21
   ATP C10H12N5O13P3 + L-Histidine + TRNA(His) → AMP C10H12N5O7P + L-Histidyl-tRNA(His) + Diphosphate  (cytosol)
   Genes: ABAYE3262

12. Histidase r, EC 4.3.1.3
   L-Histidine → Ammonium + Urocanate  (cytosol)
   Genes: ABAYE0076

13. Urocanase, EC 4.2.1.49
   H2O + Urocanate → 4-Imidazolone-5-propanoate  (cytosol)
   Genes: ABAYE0075

14. Imidazolonepropionase, EC 3.5.2, 3.5.2.7
   4-Imidazolone-5-propanoate + H2O → N-Formimidoyl-L-glutamate + H+  (cytosol)
   Genes: ABAYE0078

15. Formimidoylglutamase, EC 3.5.3.8
   N-Formimidoyl-L-glutamate + H2O + H+ → Formamide + L-Glutamate  (cytosol)
   Genes: ABAYE0079

16. Histidine decarboxylase, EC 4.1.1.22, 4.1.1.28
   2 H+ + L-Histidine ⇌ CO2 + Histamine extracellular  (cytosol)
   Genes: ABAYE1098

17. Imidazole acetaldeyde dehydrogenase, EC 1.2.1.3
   H2O + Imidazole-4-acetaldehyde + Nicotinamide adenine dinucleotide → 2 H+ + Imidazole-4-acetate + Nicotinamide adenine dinucleotide - reduced  (cytosol)
   Genes: ABAYE1028 or ABAYE1460 or ABAYE2333 or ABAYE2837

18. FBFMO
   2 Hydantoin-propionate ⇌ 2 Imidazole-4-acetate + O2  (cytosol)
   Genes: ABAYE0129 or ABAYE0435 or ABAYE2606 or ABAYE2614

Genes: ABAYE2593, ABAYE3132, ABAYE3428, ABAYE0250, ABAYE0243, ABAYE0253, ABAYE0254, ABAYE3130, ABAYE3131, ABAYE0624, ABAYE2481, ABAYE2566, ABAYE2771, ABAYE2871, ABAYE3262, ABAYE0076, ABAYE0075, ABAYE0078, ABAYE0079, ABAYE1028, ABAYE1460, ABAYE2333, ABAYE2837, ABAYE1098, ABAYE0129, ABAYE0435, ABAYE2606, ABAYE2614

Subsystem: Histidine metabolism